Organism: Saccharomyces cerevisiae
Category: Metabolic

## Summary
The biosynthesis of cardiolipin (CL) begins in the endoplasmic reticulum. Glycerone phosphate interacts with an NADPH resulting in the release of NADP and glycerol 3-phosphate. Glycerol 3-phosphate reacts with glycerol-3-phosphate O-acyltransferase resulting in the release of 1-acyl-sn-glycerol 3-phosphate (lysophosphatidic acid or LysoPA). The resulting compound reacts with an acyl-CoA via lysophosphatidate acyltransferase, resulting in the release of a phosphatidic acid (PA or 1,2-diacyl-sn-glycerol 3-phosphate). Phosphatidic acid is transported to the mitochondrial outer membrane. Once in, it gets transported into the mitochondrial inner membrane. The phosphatidic acid reacts with cytidine triphosphate through a phosphatidate cytidyltransferase resulting in the release of a CDP-diacylglycerol (CDP-DG). The resulting compound reacts with a glycerol 3-phosphate through a CDP-diacylglycerol-glycerol-3-phosphate 3-phosphatidyltransferase resulting in the release of cytidine monophosphate and phosphatidylglycerophosphate (PGP). PGP reacts with phosphatidylglycerophosphatase GEP4 resulting in the release of phosphatidylglycerol (PG). PG reacts with a CDP-DG through a cardiolipin synthase resulting in the release of CL and cytidine monophosphate. Cardiolipin remodelling begins with the removal of an acyl chain to form 1-monolysocardiolipin (1-MLCL) via the lipase Cld1p. This is followed by the enzyme Taz1p transferring an acyl chain from a phospholipid (e.g. phosphatidylcholine) to reform cardiolipin.

## Proteins
Glycerol-3-phosphate O-acyltransferase 2 (GPT2, P36148); Glycerol-3-phosphate O-acyltransferase 1 (SCT1, P32784); acyl-CoA:lyso-phospholipid acyltransferase (ALE1, Q08548); Probable 1-acyl-sn-glycerol-3-phosphate acyltransferase (SLC1, P33333); Lipase 4 (TGL4, P36165); Lysophosphatidic acid:oleoyl-CoA acyltransferase 1 (LOA1, Q06508); Lipase 5 (TGL5, Q12043); CDP-diacylglycerol--glycerol-3-phosphate 3-phosphatidyltransferase (PGS1, P25578); Phosphatidate cytidylyltransferase, mitochondrial (TAM41, P53230); Phosphatidylglycerophosphatase GEP4, mitochondrial (GEP4, P38812); Protein UPS1, mitochondrial (UPS1, Q05776); Mitochondrial distribution and morphology protein 34 (MDM34, P53083); Phosphatidate cytidylyltransferase (CDS1, P38221); Mitochondrial distribution and morphology protein 35 (MDM35, O60200); Maintenance of mitochondrial morphology protein 1 (MMM1, P41800); Mitochondrial distribution and morphology protein 10 (MDM10, P18409); Mitochondrial distribution and morphology protein 12 (MDM12, Q92328); Cardiolipin synthase (CMP-forming) (CRD1, Q07560); lipase Cldp1 (CENPK1137D_3078, N1P9W4); transacylase Taz1p (CENPK1137D_1833, N1NWI7)

## Metabolites
(2E)-Hexadecenoyl-CoA; 1-MLCL(0:0/12:0/12:0/18:0); 1-palmitoylglycerol 3-phosphate; 2-MLCL(12:0/12:0/18:0/0:0); CDP-DG(12:0/12:0); CDP-DG(18:0/22:1(9Z)); CL(12:0/12:0/18:0/22:1(9Z)); Coenzyme A; Cytidine monophosphate; Cytidine triphosphate; Glycerol 3-phosphate; Glycerone phosphate; Hydrogen Ion; NADP; NADPH; PA(12:0/12:0); PG(12:0/12:0); PGP(12:0/12:0); Palmityl-CoA; Phosphate; Pyrophosphate; Water

## Reactions and transport
1. Hydrogen Ion + Glycerone phosphate + NADPH => NADP + Glycerol 3-phosphate
2. (2E)-Hexadecenoyl-CoA + Glycerol 3-phosphate => Coenzyme A + 1-palmitoylglycerol 3-phosphate; catalyst: Glycerol-3-phosphate O-acyltransferase (GPT2, SCT1)
3. Palmityl-CoA + 1-palmitoylglycerol 3-phosphate => Coenzyme A + PA(12:0/12:0); catalyst: oleoyl-CoA: lysophosphatidate acyltransferase (LOA1, ALE1, TGL4, SLC1, TGL5)
4. Transport: PA(12:0/12:0) [Endoplasmic Reticulum] => PA(12:0/12:0) [Mitochondrial Outer Membrane]; transporter: ERMES COMPLEX (MMM1, MDM12, MDM10, MDM34)
5. Transport: PA(12:0/12:0) [Mitochondrial Outer Membrane] => PA(12:0/12:0) [Inner Membrane]; transporter: Ups1/Mdm35p heterodimer (UPS1, MDM35)
6. Cytidine triphosphate + Hydrogen Ion + PA(12:0/12:0) => CDP-DG(12:0/12:0) + Pyrophosphate; catalyst: Phosphatidate cytidylyltransferase (CDS1, TAM41); EC 2.7.7.41
7. CDP-DG(12:0/12:0) + Glycerol 3-phosphate => Cytidine monophosphate + PGP(12:0/12:0) + Hydrogen Ion; catalyst: CDP-diacylglycerol--glycerol-3-phosphate 3-phosphatidyltransferase (PGS1); EC 2.7.8.5
8. Water + PGP(12:0/12:0) => PG(12:0/12:0) + Phosphate; catalyst: Phosphatidylglycerophosphatase GEP4, mitochondrial (GEP4); EC 3.1.3.27
9. PG(12:0/12:0) + CDP-DG(18:0/22:1(9Z)) => Cytidine monophosphate + Hydrogen Ion + CL(12:0/12:0/18:0/22:1(9Z)); catalyst: Cardiolipin synthase (CMP-forming) (CRD1); EC 2.7.8.41
10. CL(12:0/12:0/18:0/22:1(9Z)) => CL(12:0/12:0/18:0/22:1(9Z)) (the change is not specified)
11. CL(12:0/12:0/18:0/22:1(9Z)) => 1-MLCL(0:0/12:0/12:0/18:0); catalyst: lipase Cldp1 (CENPK1137D_3078)
12. 1-MLCL(0:0/12:0/12:0/18:0) => 2-MLCL(12:0/12:0/18:0/0:0)
13. 2-MLCL(12:0/12:0/18:0/0:0) => 2-MLCL(12:0/12:0/18:0/0:0) (the change is not specified)
14. 2-MLCL(12:0/12:0/18:0/0:0) => CL(12:0/12:0/18:0/22:1(9Z)); catalyst: transacylase Taz1p (CENPK1137D_1833)

Pathway: Cardiolipin Biosynthesis CL(12:0/12:0/18:0/22:1(9Z)) (SMP0005211, PW006009)